One subsystem of Lactobacillus acidophilus strain LA1 (Tjmoutinho/Lactobacillus), a genome-scale metabolic model of Lactobacillus acidophilus: 10 reactions and 5 genes.
The model file names no subsystems; reactions are grouped by the subsystem or pathway that their identifiers have in BiGG, VMH, KEGG or MetaCyc, so a group may be only a fragment of its pathway.

- ATP + PAN ⇌ ADP + H+ + 4-phosphopantothenate in the cytosol. ATP:pantothenate 4'-phosphotransferase (EC 2.7.1.33), encoded by 1579__SBML_DOTPSBML_DOT__peg_._1614 or 1579__SBML_DOTPSBML_DOT__peg_._1614.
- CTP + L-Cysteine + 4-phosphopantothenate → PPi + CMP + 2 H+ + (R)-4'-Phosphopantothenoyl-L-cysteine in the cytosol. (R)-4'-Phosphopantothenate:L-cysteine ligase (EC 6.3.2.5), encoded by 1579__SBML_DOTPSBML_DOT__peg_._909.
- ATP + N-Pantothenoylcysteine ⇌ ADP + H+ + (R)-4'-Phosphopantothenoyl-L-cysteine in the cytosol. ATP:pantothenate 4'-phosphotransferase (EC 2.7.1.33), encoded by 1579__SBML_DOTPSBML_DOT__peg_._1614.
- H+ + (R)-4'-Phosphopantothenoyl-L-cysteine → CO2 + Phosphopantetheine in the cytosol. N-[(R)-4'-Phosphopantothenoyl]-L-cysteine carboxy-lyase (EC 4.1.1.36), encoded by 1579__SBML_DOTPSBML_DOT__peg_._909 and 1579__SBML_DOTPSBML_DOT__peg_._909.
- ATP + Phosphopantetheine ⇌ PPi + Dephospho-CoA in the cytosol. ATP:pantetheine-4'-phosphate adenylyltransferase (EC 2.7.7.3), encoded by 1579__SBML_DOTPSBML_DOT__peg_._811.
- ATP + Dephospho-CoA → ADP + CoA + H+ in the cytosol. ATP:dephospho-CoA 3'-phosphotransferase (EC 2.7.1.24), encoded by 1579__SBML_DOTPSBML_DOT__peg_._1494.
- ATP + Pantetheine ⇌ ADP + H+ + Phosphopantetheine in the cytosol. ATP:pantothenate 4'-phosphotransferase (EC 2.7.1.33, 2.7.1.34), encoded by 1579__SBML_DOTPSBML_DOT__peg_._1614.
- ATP + L-Cysteine + 4-phosphopantothenate → PPi + AMP + 2 H+ + (R)-4'-Phosphopantothenoyl-L-cysteine in the cytosol. (R)-4'-Phosphopantothenate:L-cysteine ligase (EC 6.3.2.5, 6.3.2.51), encoded by 1579__SBML_DOTPSBML_DOT__peg_._909.
- H2O + 3-Methyl-2-oxobutanoate + 5-10-Methylenetetrahydrofolate ⇌ Tetrahydrofolate + 2-Dehydropantoate in the cytosol. 5,10-Methylenetetrahydrofolate:3-methyl-2-oxobutanoate hydroxymethyltransferase (EC 2.1.2.11), encoded by 1579__SBML_DOTPSBML_DOT__peg_._1500.
- CoA + apo-ACP → Adenosine 3-5-bisphosphate + ACP in the cytosol. CoA:apo-[acyl-carrier-protein] pantetheinephosphotransferase (EC 2.7.8.-, 2.7.8.7), no gene assigned.

Genes: 1579__SBML_DOTPSBML_DOT__peg_._909, 1579__SBML_DOTPSBML_DOT__peg_._1494, 1579__SBML_DOTPSBML_DOT__peg_._811, 1579__SBML_DOTPSBML_DOT__peg_._1614, 1579__SBML_DOTPSBML_DOT__peg_._1500

Subsystem: Pantothenate and CoA biosynthesis